Glycine, serine and threonine metabolism in an organism or community that the file does not name
Subsystem of 25571 (SBRG/Pseudomonas_putida_GEMs), a genome-scale metabolic model of an organism or community that the file does not name. It holds 3 reactions and 2 genes.
The model file names no subsystems; reactions are grouped by the subsystem or pathway that their identifiers have in BiGG, VMH, KEGG or MetaCyc, so a group may be only a fragment of its pathway.

1. Aminoacetaldehyde CO2 ligase spontaneous reaction (AALDCDLsi)
   2-Aminomalonate semialdehyde + H+ -> Aminoacetaldehyde + CO2  (cytosol)
   Genes: PP_s0001

2. 2 Oxobutanoate dehydrogenase cytosolic (OBDHc), EC 1.2.7.2
   2-Oxobutanoate + CoA + NAD+ -> CO2 + NADH + Propanoyl-CoA  (cytosol)

3. Glycine dehydrogenase (decarboxylating) (GLYDHD), EC 1.4.4.2
   Glycine + Lipoylprotein S2X -> S Aminomethyldihydrolipoylprotein + CO2  (mitochondrion)
   Genes: 12633_02227

Genes: PP_s0001, 12633_02227